Pathway: Inositol phosphate metabolism - Streptomyces sp. NEAU-S7GS2
KEGG pathway stne00562
Organism: Streptomyces sp. NEAU-S7GS2 (Prokaryotes > Bacteria > Actinomycetota > Kitasatosporales)
Projected from a reference pathway through KEGG orthologs, so not all of it need apply to this organism.
Only part of this genome's gene assignments is listed here.
Class: Metabolism > Carbohydrate metabolism

Reactions
- 2-Deoxy-5-keto-D-gluconic acid => 2-Deoxy-5-keto-D-gluconic acid 6-phosphate. 2-Deoxy-5-keto-D-gluconic acid + ATP <=> 2-Deoxy-5-keto-D-gluconic acid 6-phosphate + ADP (R05661, EC 2.7.1.92). Catalysed by 5-dehydro-2-deoxygluconokinase: iolC (DKG71_15350).
